One subsystem of SR_RA_Cellulose (itsamit/BovineGut), a genome-scale metabolic model of an organism or community that the file does not name: 4 reactions and 2 genes.
The model file names no subsystems; reactions are grouped by the subsystem or pathway that their identifiers have in BiGG, VMH, KEGG or MetaCyc, so a group may be only a fragment of its pathway.

reaction | equation | compartment | EC | gene rule | PMID
2-Isopentenyl-diphosphate:ATP delta2-isopentenyltransferase | ATP + DMAPP <-> Isopentenyl-ATP + PPi + H+ | c0sr | 2.5.1.-, 2.5.1.112 | fig|6666666.1104745.peg.1993 | -
2-Isopentenyl-diphosphate:ADP delta2-isopentenyltransferase | ADP + DMAPP <-> Isopentenyl-ADP + PPi + H+ | c0sr | 2.5.1.-, 2.5.1.112 | fig|6666666.1104745.peg.1993 | -
2-Isopentenyl-diphosphate:ATP delta2-isopentenyltransferase | ATP + DMAPP <-> Isopentenyl-ATP + PPi + H+ | c0ra | 2.5.1.-, 2.5.1.112 | fig|6666666.1104744.peg.2083 | -
2-Isopentenyl-diphosphate:ADP delta2-isopentenyltransferase | ADP + DMAPP <-> Isopentenyl-ADP + PPi + H+ | c0ra | 2.5.1.-, 2.5.1.112 | fig|6666666.1104744.peg.2083 | -

Genes: fig|6666666.1104745.peg.1993, fig|6666666.1104744.peg.2083

Subsystem: Zeatin biosynthesis